A KEGG organism pathway
Organism: Myroides sp. ZB35 (Prokaryotes > Bacteria > Bacteroidota > Myroides)
Projected from a reference pathway through KEGG orthologs, so not all of it need apply to this organism.
Only part of this genome's gene assignments is listed here.

## Reaction sequence 1 (genes listed for only part of it)
1) L-Aspartate => Iminoaspartate. Reaction R00481 or R07410 or R07407.
2) Iminoaspartate => Quinolinate. Reaction R04292.
3) Quinolinate => Nicotinate D-ribonucleotide. Nicotinate D-ribonucleotide + Diphosphate + CO2 <=> Quinolinate + 5-Phospho-alpha-D-ribose 1-diphosphate (R03348, EC 2.4.2.19). Catalysed by nicotinate-nucleotide pyrophosphorylase (carboxylating): BK054_01670.
4) Nicotinate D-ribonucleotide <=> Deamino-NAD+. ATP + Nicotinate D-ribonucleotide <=> Diphosphate + Deamino-NAD+ (R03005, EC 2.7.7.18). Catalysed by nicotinate-nucleotide adenylyltransferase: BK054_05735.
5) Deamino-NAD+ => NAD+. ATP + Deamino-NAD+ + Ammonia <=> AMP + Diphosphate + NAD+ (R00189, EC 6.3.1.5). Catalysed by NAD+ synthase: BK054_04150.

## Further reactions
  Succinate semialdehyde => Succinate. Succinate semialdehyde + NAD+ + H2O <=> Succinate + NADH + H+ (R00713, EC 1.2.1.16). Catalysed by succinate-semialdehyde dehydrogenase / glutarate-semialdehyde dehydrogenase: BK054_06005, BK054_18025.
  Succinate semialdehyde => Succinate. Succinate semialdehyde + NADP+ + H2O <=> Succinate + NADPH + H+ (R00714, EC 1.2.1.16, 1.2.1.79). Catalysed by succinate-semialdehyde dehydrogenase / glutarate-semialdehyde dehydrogenase: BK054_06005, BK054_18025.
  Nicotinate D-ribonucleotide <=> Nicotinate. Nicotinate D-ribonucleotide + Diphosphate + ADP + Orthophosphate <=> Nicotinate + 5-Phospho-alpha-D-ribose 1-diphosphate + ATP + H2O + H+ (R01724, EC 6.3.4.21). Catalysed by nicotinate phosphoribosyltransferase: BK054_00810.
  Nicotinate D-ribonucleotide => Nicotinate D-ribonucleoside. Nicotinate D-ribonucleotide + H2O <=> Nicotinate D-ribonucleoside + Orthophosphate (R03346, EC 3.1.3.5). Catalysed by 5'/3'-nucleotidase: BK054_07220.
  Nicotinate D-ribonucleoside <=> Nicotinate. Nicotinate D-ribonucleoside + Orthophosphate <=> Nicotinate + alpha-D-Ribose 1-phosphate + H+ (R02295, EC 2.4.2.1). Catalysed by purine-nucleoside phosphorylase: BK054_10340.
  Nicotinamide => Nicotinate. Nicotinamide + H2O <=> Nicotinate + Ammonia (R01268, EC 3.5.1.19). Catalysed by nicotinamidase/pyrazinamidase: BK054_14035.
  Nicotinamide D-ribonucleotide <=> NAD+. ATP + Nicotinamide D-ribonucleotide <=> Diphosphate + NAD+ (R00137, EC 2.7.7.18). Catalysed by nicotinate-nucleotide adenylyltransferase: BK054_05735.
  NAD+ => NADP+. ATP + NAD+ <=> ADP + NADP+ (R00104, EC 2.7.1.23). Catalysed by NAD+ kinase: BK054_08175.
  NAD+ => Nicotinamide. NAD+ + Histone N6-acetyl-L-lysine + H2O <=> Nicotinamide + Histone-L-lysine + O-Acetyl-ADP-ribose + H+ (R10633, EC 2.3.1.286). Catalysed by NAD-dependent protein deacetylase/lipoamidase: BK054_17675.
  NAD+ => Nicotinamide. NAD+ + Protein N6-acetyl-L-lysine + H2O <=> Nicotinamide + Protein lysine + O-Acetyl-ADP-ribose + H+ (R10634, EC 2.3.1.286). Catalysed by NAD-dependent protein deacetylase/lipoamidase: BK054_17675.
  Nicotinamide D-ribonucleotide => Nicotinamide-beta-riboside. Nicotinamide D-ribonucleotide + H2O <=> Nicotinamide-beta-riboside + Orthophosphate (R02323, EC 3.1.3.5). Catalysed by 5'/3'-nucleotidase: BK054_07220.
  Nicotinamide-beta-riboside <=> Nicotinamide. Nicotinamide-beta-riboside + Orthophosphate <=> Nicotinamide + alpha-D-Ribose 1-phosphate (R02294, EC 2.4.2.1). Catalysed by purine-nucleoside phosphorylase: BK054_10340.

The pathway described above: Nicotinate and nicotinamide metabolism - Myroides sp. ZB35
KEGG pathway myz00760
Class: Metabolism > Metabolism of cofactors and vitamins
